One subsystem of AGORA2 Enterococcus faecium D344SRF, a genome-scale metabolic model of Enterococcus faecium D344SRF, version 2.01: 12 reactions and 15 genes.

reaction | equation | compartment | EC | gene rule | PMID
NAD Kinase | ATP + NAD+ => ADP + H+ + NADP+ | cytosol | 2.7.1.23 | E6A31_RS11660 [WP_002289847.1] or EDAG_RS13195 | -
NAD kinase (dTTP) | dTTP + NAD+ => dTDP + H+ + NADP+ | cytosol | 2.7.1.23 | EDAG_RS13195 or E6A31_RS11660 [WP_002289847.1] | -
nicotinamide-nucleotide adenylyltransferase | ATP + H+ + NMN => NAD+ + Diphosphate | cytosol | 2.7.7.1, 2.7.7.18 | WP_002305664.1 or EDAG_RS09310 | -
NMN phosphatase | ADP + H+ + NMN => ATP + N-Ribosylnicotinamide | cytosol | 3.1.3.2 | EDAG_RS16510 | -
Purine-Nucleoside Phosphorylase | phosphate + N-Ribosylnicotinamide <=> H+ + Nicotinamide + alpha-D-Ribose 1-phosphate | cytosol | 2.4.2.-, 2.4.2.1 | (EDAG_RS10160 or EDAG_RS10165) or (deoD [WP_002289197.1] or E6A31_RS00285 [WP_002289198.1]) | -
nicotinamidase | H2O + Nicotinamide => Nicotinate + Ammonium | cytosol | 3.5.1.19 | EDAG_RS10695 | -
NAPRTase | H+ + Nicotinate + 5-Phospho-alpha-D-ribose 1-diphosphate => Nicotinate D-ribonucleotide + Diphosphate | cytosol | 2.4.2.11 | EDAG_RS11220 or WP_002297685.1 | -
Nicotinate-Nucleotide Adenylyltransferase | ATP + H+ + Nicotinate D-ribonucleotide => Deamino-NAD+ + Diphosphate | cytosol | 2.7.7.1, 2.7.7.18 | 565665.3.270.peg | -
NAD synthase (nh3) | ATP + Deamino-NAD+ + Ammonium => AMP + H+ + NAD+ + Diphosphate | cytosol | 6.3.1.5, 6.3.5.1 | 565665.3.670.peg | -
NAD Synthase (Glutamine-Hydrolysing) | ATP + Deamino-NAD+ + L-glutamine + H2O => AMP + L-glutamate + H+ + NAD+ + Diphosphate | cytosol | 6.3.5.1 | purS [WP_002295474.1] | -
Nicotinate-nucleotide dimethylbenzimidazole phosphoribosyltransferase | 5,6-Dimethylbenzimidazole + Nicotinate D-ribonucleotide => N1-(5-Phospho-alpha-D-ribosyl)-5,6-dimethylbenzimidazole + H+ + Nicotinate | cytosol | 2.4.2.21 | - | -
nucleotide phosphatase | H+ + Nicotinate + alpha-D-Ribose 1-phosphate <=> Nicotinate D-ribonucleoside + phosphate | cytosol | 2.4.2.1 | (EDAG_RS10160 or EDAG_RS10165) or (deoD [WP_002289197.1] or E6A31_RS00285 [WP_002289198.1]) | -

Subsystem: NAD metabolism